SRR9205940.asm1 (Gibbons-Lab/2021_microbiome_course_data): Nicotinate and nicotinamide metabolism
Organism: an organism or community that the file does not name
3 reactions and 2 genes.
The model file names no subsystems; reactions are grouped by the subsystem or pathway that their identifiers have in BiGG, VMH, KEGG or MetaCyc, so a group may be only a fragment of its pathway.

- L-Aspartate + NAD+ => 2 H+ + Iminoaspartate + NADH in the cytosol. L-aspartate oxidase (EC 1.4.1.21), encoded by k141_19_15 or k141_75_29.
- L-Aspartate + NADP+ => 2 H+ + Iminoaspartate + NADPH in the cytosol. L-aspartate oxidase (EC 1.4.1.21), encoded by k141_19_15 or k141_75_29.
- H+ + Nicotinate + 5-Phospho-alpha-D-ribose 1-diphosphate <=> Nicotinate D-ribonucleotide + Diphosphate in the cytosol. NAPRTase (rev) (EC 2.4.2.11), no gene assigned.